HOT1A3_Majority_nogap_model_SEED_model (wosnat/HOT1A3-model): Reactions with no subsystem (part 2 of 2)
Organism: an organism or community that the file does not name
240 reactions and 243 genes.

reaction | equation | compartment | EC | gene rule | PMID
rxn04049_c0: precorrin-5 C1-methyltransferase | H2O + S-Adenosyl-L-methionine + Cobalt-precorrin 5 ⇌ S-Adenosyl-homocysteine + H+ + Acetaldehyde + Cobalt-precorrin 6 | cytosol_0 | 2.1.1.- | ACZ81_RS08365 | -
rxn07199_c0: thiol-containing-reductant:hydroperoxide oxidoreductase | 2 RSH + ROOH ⇌ H2O + ROH + R-S-S-R | cytosol_0 | 1.11.1.15 | ACZ81_RS14990 or ACZ81_RS14310 or ACZ81_RS14855 or ACZ81_RS08840 | -
rxn12013_c0: thiol-containing-reductant:hydroperoxide oxidoreductase | 2 RSH + ROOH ⇌ H2O + Alcohol + R-S-S-R | cytosol_0 | 1.11.1.15 | ACZ81_RS00570 or ACZ81_RS08840 or ACZ81_RS14855 or ACZ81_RS14310 or ACZ81_RS14990 | -
rxn05878_c0: Carboxylic-ester hydrolase | H2O + Carboxylic ester ⇌ Carboxylic acid + Alcohol + H+ | cytosol_0 | 3.1.1.1 | ACZ81_RS00530 | -
rxn07056_c0: rxn07056 | H2O + Amide ⇌ NH3 + Carboxylic acid | cytosol_0 | 3.5.1.1, 3.5.1.12, 3.5.1.19 | ACZ81_RS04475 or ACZ81_RS07840 or ACZ81_RS02830 | -
rxn00671_c0: 2-Methyl-3-oxopropanoate:NAD+ oxidoreductase (CoA-propanoylating) | NAD + CoA + 3-Oxo-2-methylpropanoate ⇌ NADH + CO2 + Propionyl-CoA | cytosol_0 | 1.2.1.27 | ACZ81_RS16015 or ACZ81_RS16580 | -
rxn11944_c0: Methyltransferase | S-Adenosyl-L-methionine + Tetrahydropteroyltri-L-glutamate → S-Adenosyl-homocysteine + H+ + 5-Methyltetrahydropteroyltri-L-glutamate | cytosol_0 | 2.1.1.- | ACZ81_RS08365 | -
rxn08296_c0: diacylglycerol kinase (n-C14:1) | ATP + 1,2-Diacyl-sn-glycerol ditetradec-7-enoyl → ADP + 1,2-ditetradec-7-enoyl-sn-glycerol 3-phosphate | cytosol_0 | 2.7.1.107 | ACZ81_RS03960 or ACZ81_RS10335 | -
rxn13728_c0: NADH dehydrogenase (methylmenaquinone7 & no proton) | NADH + H+ + methylmenaquinone 7 ⇌ NAD + methymenaquinol 7 | cytosol_0 | 1.6.99.3 | ACZ81_RS18785 or ACZ81_RS08845 | -
rxn12846_c0: Gly-Phe aminopeptidase | H2O + Gly-Phe ⇌ Glycine + L-Phenylalanine | cytosol_0 | 3.4.11.2 | ACZ81_RS11945 | -
rxn12847_c0: Gly-Try aminopeptidase | H2O + Gly-Tyr ⇌ Glycine + L-Tyrosine | cytosol_0 | 3.4.11.2 | ACZ81_RS11945 | -
rxn12844_c0: Gly-Cys aminopeptidase | H2O + Gly-Cys ⇌ Glycine + L-Cysteine | cytosol_0 | 3.4.11.2 | ACZ81_RS11945 | -
rxn12845_c0: Gly-Leu aminopeptidase | H2O + Gly-Leu ⇌ Glycine + L-Leucine | cytosol_0 | 3.4.11.2 | ACZ81_RS11945 | -
rxn09310_c0: thiazole phosphate synthesis | ATP + L-Tyrosine + L-Cysteine + 1-deoxy-D-xylulose5-phosphate → H2O + CO2 + PPi + AMP + L-Alanine + 2 H+ + 4-Methyl-5--2-phosphoethyl-thiazole + 4-Hydroxy-benzylalcohol | cytosol_0 | - | ACZ81_RS00485 | -
rxn00281_c0: rxn00281 | Acetyl-CoA + L-Alanine → CoA + 2-Amino-4-oxopentanoate | cytosol_0 | 2.3.1.- | ACZ81_RS04785 or ACZ81_RS05590 or ACZ81_RS13790 or ACZ81_RS05380 | -
rxn02875_c0: N-Acetylmuramoyl-Ala amidohydrolase | H2O + N-Acetylmuramoyl-Ala ⇌ L-Alanine + N-Acetyl-D-muramoate | cytosol_0 | 3.5.1.28 | ACZ81_RS18315 or ACZ81_RS15335 | -
rxn04989_c0: L phenylalanine tetrahydrobiopterin oxygen oxidoreductase4 hydroxylating | O2 + L-Phenylalanine + Tetrahydrobiopterin → L-Tyrosine + 4a-Hydroxytetrahydrobiopterin | cytosol_0 | 1.14.16.1 | ACZ81_RS05480 | -
rxn03236_c0: 4a-hydroxytetrahydrobiopterin hydro-lyase | 4a-Hydroxytetrahydrobiopterin ⇌ H2O + Dihydrobiopterin | cytosol_0 | 4.2.1.96 | ACZ81_RS08725 | -
rxn05733_c0: O3 acetyl L serine thiosulfate 2 amino 2 carboxyethyltransferase reducing L cysteine forming | H2S2O3 + O-Acetyl-L-serine + trdrd → Acetate + H+ + Sulfite + L-Cysteine + trdox | cytosol_0 | 2.5.1.47, 2.5.1.49 | ACZ81_RS15445 or ACZ81_RS05740 or ACZ81_RS11050 | -
rxn09069_c0: phosphoadenylyl-sulfate reductase (glutaredoxin) | 3-phosphoadenylylsulfate + glutaredoxin (reduced) ⇌ Adenosine 3-5-bisphosphate + H+ + Sulfite + glutaredoxin (oxidized) | cytosol_0 | 1.8.4.8 | ACZ81_RS02145 | -
rxn09532_c0: acyl carrier protein synthase, mitochondrial | H2O + CoA ⇌ Adenosine 3-5-bisphosphate + 2 H+ + Phosphopantetheine | cytosol_0 | - | ACZ81_RS10120 | -
rxn00137_c0: Adenosine 3 5 bisphosphate 3 phosphohydrolase | H2O + Adenosine 3-5-bisphosphate → Phosphate + AMP | cytosol_0 | 3.1.3.7 | ACZ81_RS06920 or ACZ81_RS19370 or ACZ81_RS06085 | -
rxn09234_c0: ribonucleoside-diphosphate reductase (UDP) (glutaredoxin) | UDP + glutaredoxin (reduced) ⇌ H2O + dUDP + glutaredoxin (oxidized) | cytosol_0 | - | ACZ81_RS02145 | -
rxn09232_c0: ribonucleoside-diphosphate reductase (GDP) (glutaredoxin) | GDP + glutaredoxin (reduced) ⇌ H2O + dGDP + glutaredoxin (oxidized) | cytosol_0 | - | ACZ81_RS02145 | -
rxn02270_c0: Branched chain acyl CoA dehydrogenase | FADH2 + Tiglyl-CoA → FAD + H+ + 2-Methylbutyryl-CoA | cytosol_0 | 1.3.99.12 | ACZ81_RS14115 or ACZ81_RS08660 or ACZ81_RS09955 or ACZ81_RS11100 | -
rxn02581_c0: Galactosylglycerol galactohydrolase | H2O + Galactosylglycerol ⇌ Glycerol + Galactose | cytosol_0 | 3.2.1.- | ACZ81_RS05035 | -
rxn06633_c0: Peptidylproline cis-trans-isomerase | Peptidylproline (omega=180) ⇌ Peptidylproline (omega=0) | cytosol_0 | 5.2.1.8 | ACZ81_RS12175 or ACZ81_RS16720 or ACZ81_RS18980 or ACZ81_RS07275 or ACZ81_RS13165 or ACZ81_RS03500 or ACZ81_RS13315 or ACZ81_RS19435 or ACZ81_RS13340 or ACZ81_RS13245 or ACZ81_RS03060 | -
rxn02880_c0: UDPglucose:13-hydroxydocosanoate 13-beta-D-glucosyltransferase | UDP-glucose + 13-Hydroxydocosanoate ⇌ UDP + 13-beta-D-Glucosyloxydocosanoate | cytosol_0 | 2.4.1.158 | ACZ81_RS19255 | -
rxn10995_c0: quinone reductase | NADPH + H+ + Menaquinone6 ⇌ NADP + Menaquinol6 | cytosol_0 | 1.6.5.2 | ACZ81_RS07735 or ACZ81_RS08980 | -
rxn08976_c0: quinone reductase | NADH + H+ + 2-Demethylmenaquinone 8 → NAD + 2-Demethylmenaquinol 8 | cytosol_0 | 1.6.5.2, 1.6.5.3 | ACZ81_RS18785 or ACZ81_RS08980 or ACZ81_RS07735 | -
rxn06194_c0: Protein glutamine amidohydrolase | H2O + Protein glutamine ⇌ NH3 + Protein glutamate | cytosol_0 | 3.5.1.44 | ACZ81_RS04475 or ACZ81_RS07840 or ACZ81_RS02830 | -
rxn05248_c0: FACOAL150(anteiso) | ATP + CoA + fa4 → PPi + AMP + fa4coa | cytosol_0 | 6.2.1.3 | ACZ81_RS16200 | -
rxn08892_c0: murein D,D-carboxypeptidase (murein5p5p) (periplasm) | H2O + two linked disacharide pentapeptide murein units (uncrosslinked, middle of chain) ⇌ D-Alanine + two linked disacharide pentapeptide and tetrapeptide murein units (uncrosslinked, middle of chain) | cytosol_0 | 3.4.16.4 | ACZ81_RS09310 or ACZ81_RS14795 | -
rxn14242_c0: 2-amino-4-ketopentanoate thiolase | Acetyl-CoA + D-Alanine → CoA + 2-Amino-4-oxopentanoate | cytosol_0 | 2.3.1.- | ACZ81_RS05380 or ACZ81_RS05590 or ACZ81_RS04785 or ACZ81_RS13790 | -
rxn08893_c0: murein D,D-carboxypeptidase (murein5p4p) (periplasm) | H2O + two linked disacharide pentapeptide and tetrapeptide murein units (uncrosslinked, middle of chain) ⇌ D-Alanine + two linked disacharide tetrapeptide murein units (uncrosslinked, middle of chain) | cytosol_0 | 3.4.16.4 | ACZ81_RS09555 or ACZ81_RS09295 or ACZ81_RS14795 or ACZ81_RS09310 | -
rxn08891_c0: murein D,D-carboxypeptidase (murein5px4px4p) (periplasm) | H2O + three disacharide linked murein units (pentapeptide crosslinked tetrapeptide (A2pm->D-ala) tetrapeptide corsslinked tetrapeptide (A2pm->D-ala)) (middle of chain) ⇌ D-Alanine + three disacharide linked murein units (tetrapeptide crosslinked tetrapeptide (A2pm->D-ala) & tetrapeptide corsslinked tetrapeptide (A2pm->D-ala)) (middle of chain) | cytosol_0 | 3.4.16.4 | ACZ81_RS09310 or ACZ81_RS14795 | -
rxn08890_c0: murein D,D-carboxypeptidase (murein5px4p) (periplasm) | H2O + two disacharide linked murein units, pentapeptide crosslinked tetrapeptide (A2pm->D-ala) (middle of chain) ⇌ D-Alanine + two disacharide linked murein units, tetrapeptide corsslinked tetrapeptide (A2pm->D-ala) (middle of chain) | cytosol_0 | 3.4.16.4 | ACZ81_RS09555 or ACZ81_RS09295 or ACZ81_RS14795 or ACZ81_RS09310 | -
rxn08894_c0: murein D,D-carboxypeptidase (murein5p3p) (periplasm) | H2O + two linked disacharide pentapeptide and tripeptide murein units (uncrosslinked, middle of chain) ⇌ D-Alanine + two linked disacharide tetrapeptide and tripeptide murein units (uncrosslinked, middle of chain) | cytosol_0 | 3.4.16.4 | ACZ81_RS14795 or ACZ81_RS09310 | -
rxn07989_c0: 3-oxoacyl-[acyl-carrier-protein] reductase (n-C14:1) | NADPH + H+ + 3-oxo-cis-myristol-7-eoyl-[acyl-carrier protein] ⇌ NADP + (R)-3-hydroxy-cis-myristol-7-eoyl-[acyl-carrier protein] | cytosol_0 | 1.1.1.100 | ACZ81_RS12200 | -
rxn08297_c0: diacylglycerol kinase (n-C16:0) | ATP + 1,2-Diacyl-sn-glycerol dihexadecanoyl → ADP + 1,2-dihexadecanoyl-sn-glycerol 3-phosphate | cytosol_0 | 2.7.1.107 | ACZ81_RS10335 or ACZ81_RS03960 | -
rxn09013_c0: Nucleoside triphosphate pyrophosphorylase (datp) | H2O + dATP → PPi + 2 H+ + dAMP | cytosol_0 | 3.6.1.- | ACZ81_RS02805 or ACZ81_RS17680 or ACZ81_RS08155 | -
rxn06347_c0: (3R)-3-Hydroxyacyl-CoA hydro-lyase | (R)-3-Hydroxyacyl-CoA ⇌ H2O + cis-2,3-Dehydroacyl-CoA | cytosol_0 | 4.2.1.17 | ACZ81_RS08710 | -
rxn08979_c0: quinone reductase | NADPH + H+ + 2-Demethylmenaquinone 8 → NADP + 2-Demethylmenaquinol 8 | cytosol_0 | 1.6.5.2, 1.6.99.6 | ACZ81_RS08980 or ACZ81_RS07735 | -
rxn03282_c0: rxn03282 | NAD + 5beta-Cholestane-3alpha,7alpha,26-triol ⇌ NADH + H+ + 3alpha,7alpha-Dihydroxy-5beta-cholestan-26-al | cytosol_0 | 1.1.1.1 | ACZ81_RS07000 or ACZ81_RS11285 or ACZ81_RS15785 or ACZ81_RS08955 or ACZ81_RS02770 or ACZ81_RS01595 | -
rxn13784_c0: RNA transcription | → RNA transcription | cytosol_0 | - | ACZ81_RS08760 or ACZ81_RS03260 | -
rxn07251_c0: NADH:quinone oxidoreductase | NADH + H+ + Chinone ⇌ NAD + Quinol | cytosol_0 | 1.6.5.2 | ACZ81_RS08980 or ACZ81_RS07735 | -
rxn00106_c0: Triphosphate phosphohydrolase | H2O + Triphosphate → Phosphate + PPi + 2 H+ | cytosol_0 | 3.6.1.1, 3.6.1.25 | ACZ81_RS02790 | -
rxn08413_c0: 3-hydroxyacyl-CoA dehydratase (3-hydroxyoctadecanoyl-CoA) | (S)-3-Hydroxyoctadecanoyl-CoA ⇌ H2O + (2E)-Octadecenoyl-CoA | cytosol_0 | 4.2.1.17 | ACZ81_RS08710 | -
rxn02260_c0: rxn02260 | ATP + CoA + H+ + Hydracrylic acid → ADP + Phosphate + 3-Hydroxypropanoyl-CoA | cytosol_0 | 3.1.2.4, 6.2.1.- | ACZ81_RS09960 | -
rxn07987_c0: 3-oxoacyl-[acyl-carrier-protein] reductase (n-C12:1) | NADPH + H+ + 3-oxo-cis-dodec-5-enoyl-[acyl-carrier protein] ⇌ NADP + (R)-3-hydroxy-cis-dodec-5-enoyl-[acyl-carrier protein] | cytosol_0 | 1.1.1.100 | ACZ81_RS12200 | -
rxn08599_c0: GDP-mannose mannosyl hydrolase | H2O + GDP-mannose ⇌ GDP + D-Mannose | cytosol_0 | - | ACZ81_RS17080 | -
rxn01133_c0: Acetyl-CoA:maltose O-acetyltransferase | Acetyl-CoA + Maltose → CoA + Acetyl-maltose | cytosol_0 | 2.3.1.79 | ACZ81_RS06950 | -
rxn05872_c0: Secondary_alcohol:NAD+ oxidoreductase | NAD + Secondary alcohol ⇌ NADH + H+ + Ketone | cytosol_0 | 1.1.1.1 | ACZ81_RS01595 or ACZ81_RS02770 or ACZ81_RS07000 or ACZ81_RS15785 or ACZ81_RS08955 or ACZ81_RS11285 | -
rxn07846_c0: GTP GTP guanylyltransferase | 2 GTP → 2 PPi + 2 H+ + cdiGMP | cytosol_0 | 2.7.7.65 | ACZ81_RS08335 or ACZ81_RS10740 or ACZ81_RS01885 or ACZ81_RS00800 or ACZ81_RS08615 or ACZ81_RS08790 or ACZ81_RS21480 or ACZ81_RS11985 or ACZ81_RS14870 or ACZ81_RS07065 or ACZ81_RS07770 or ACZ81_RS14075 or ACZ81_RS07845 or ACZ81_RS07430 or ACZ81_RS19585 or ACZ81_RS15310 or ACZ81_RS20900 or ACZ81_RS08950 or ACZ81_RS04760 or ACZ81_RS13955 or ACZ81_RS16790 | -
rxn14146_c0: cyclic bis(3->5')diguanylate 3-guanylylhydrolase | H2O + cdiGMP ⇌ H+ + 5'-Phosphoguanylyl(3'->5')guanosine | cytosol_0 | 3.1.4.52 | ACZ81_RS17755 or ACZ81_RS08410 or ACZ81_RS17840 or ACZ81_RS17750 | -
rxn05251_c0: FACOAL170(anteiso) | ATP + CoA + fa12 → PPi + AMP + fa12coa | cytosol_0 | 6.2.1.3 | ACZ81_RS16200 | -
rxn02648_c0: rxn02648 | 2 HCN + Homocystine ⇌ H+ + Homocysteine + Thiocyanate + 2-Amino-4-cyanobutanoic acid | cytosol_0 | 4.2.1.- | ACZ81_RS00075 | -
rxn13782_c0: Protein biosynthesis | → Protein biosynthesis | cytosol_0 | - | ACZ81_RS02680 or ACZ81_RS17310 or ACZ81_RS01695 or ACZ81_RS01660 or ACZ81_RS17305 or ACZ81_RS06255 or ACZ81_RS17345 or ACZ81_RS17320 or ACZ81_RS01690 or ACZ81_RS17350 or ACZ81_RS18010 or ACZ81_RS18455 or ACZ81_RS04830 or ACZ81_RS03660 or ACZ81_RS01665 or ACZ81_RS03655 or ACZ81_RS07955 or ACZ81_RS18005 or ACZ81_RS01675 or ACZ81_RS18035 or ACZ81_RS19940 or ACZ81_RS17290 or ACZ81_RS18445 or ACZ81_RS01680 or ACZ81_RS01705 or ACZ81_RS17330 or ACZ81_RS08785 or ACZ81_RS01655 or ACZ81_RS17340 or ACZ81_RS01685 or ACZ81_RS06270 or ACZ81_RS17325 or ACZ81_RS13270 or ACZ81_RS03275 or ACZ81_RS17270 or ACZ81_RS17315 or ACZ81_RS01700 or ACZ81_RS01670 or ACZ81_RS18030 or ACZ81_RS02675 or ACZ81_RS17285 or ACZ81_RS07960 | -
rxn05086_c0: 6-(2-Amino-2-carboxyethyl)-7,8-dioxo-7,8-dihydroquinoline-2,4- | 3 O2 + 6-(2-Amino-2-carboxyethyl)-7,8-dioxo-7,8-dihydroquinoline-2,4- dicarboxylate → 2 H2O + 2 H2O2 + H+ + Pyrroloquinoline-quinone | cytosol_0 | 1.3.3.11 | ACZ81_RS15935 | -
rxn03431_c0: rxn03431 | PQQH2 + 2-Propyn-1-al ⇌ Pyrroloquinoline-quinone + NA 1986 | cytosol_0 | 1.1.2.8 | ACZ81_RS05725 or ACZ81_RS15895 | -
rxn05763_c0: Dinucleotide nucleotidohydrolase | H2O + Dinucleotide ⇌ 2 Mononucleotide | cytosol_0 | 3.6.1.9 | ACZ81_RS01140 | -
rxn10258_c0: isohexadecanoyl-Diacylglycerol kinase | ATP + 1,2-Diisohexadecanoyl-sn-glycerol → ADP + 1,2-diisohexadecanoyl-sn-glycerol 3-phosphate | cytosol_0 | 2.7.1.107 | ACZ81_RS10335 or ACZ81_RS03960 | -
rxn08847_c0: Lysophospholipase L2 (2-acylglycerophosphoglycerol, n-C14:1) | H2O + 2-Acyl-sn-glycero-3-phosphoglycerol tetradec-7-enoyl → H+ + Glycerophosphoglycerol + tetradecenoate | cytosol_0 | 3.1.1.5 | ACZ81_RS06225 or ACZ81_RS14850 or ACZ81_RS02100 | -
rxn08299_c0: diacylglycerol kinase (n-C18:0) | ATP + 1,2-Diacyl-sn-glycerol dioctadecanoyl → ADP + 1,2-dioctadecanoyl-sn-glycerol 3-phosphate | cytosol_0 | 2.7.1.107 | ACZ81_RS03960 or ACZ81_RS10335 | -
rxn06356_c0: [Acetyl-CoA carboxylase] phosphate phosphohydrolase | H2O + [Acetyl-CoA carboxylase] phosphate → Phosphate + H+ + [Acetyl-CoA carboxylase] | cytosol_0 | 3.1.3.44 | ACZ81_RS15095 | -
rxn07993_c0: 3-oxoacyl-[acyl-carrier-protein] reductase (n-C18:1) | NADPH + H+ + 3-oxo-cis-vacc-11-enoyl-[acyl-carrier protein] ⇌ NADP + (R)-3-hydroxy-cis-vacc-11-enoyl-[acyl-carrier protein] | cytosol_0 | 1.1.1.100 | ACZ81_RS12200 | -
rxn03976_c0: reduced-riboflavin:NADP+ oxidoreductase | NADP + Reduced riboflavin ⇌ NADPH + 2 H+ + Riboflavin | cytosol_0 | 1.5.1.30, 1.5.1.41 | ACZ81_RS19165 | -
rxn11920_c0: rxn11920 | 2 (R)-3-Hydroxybutanoyl-CoA + ((R)-3-Hydroxybutanoyl)(n-2) → 2 CoA + Poly-beta-hydroxybutyrate | cytosol_0 | 2.3.1.- | ACZ81_RS04785 or ACZ81_RS05590 or ACZ81_RS13790 or ACZ81_RS05380 | -
rxn07994_c0: 3-oxoacyl-[acyl-carrier-protein] reductase (n-C4:0) | NADPH + Acetoacetyl-ACP ⇌ NADP + (R)-3-Hydroxyacyl-[acyl-carrier protein] | cytosol_0 | 1.1.1.100 | ACZ81_RS12200 | -
rxn09952_c0: alpha-amylase | Starch ⇌ Dextrin | cytosol_0 | 3.2.1.1 | ACZ81_RS12660 | -
rxn02339_c0: 4-Hydroxy-L-glutamate:2-oxoglutarate aminotransferase | 2-Oxoglutarate + 4-Hydroxy-L-glutamate ⇌ L-Glutamate + 4-Hydroxy-2-oxoglutarate | cytosol_0 | 2.6.1.23 | ACZ81_RS11380 | -
rxn00547_c0: ATP:D-fructose 6-phosphotransferase | ATP + D-Fructose → ADP + H+ + D-fructose-6-phosphate | cytosol_0 | 2.7.1.1, 2.7.1.4 | ACZ81_RS18205 | -
rxn02614_c0: UDPglucose:gibberellin 2-O-beta-D-glucosyltransferase | UDP-glucose + Gibberellin ⇌ UDP + Gibberellin 2-O-beta-D-glucoside | cytosol_0 | 2.4.1.176 | ACZ81_RS12660 or ACZ81_RS11135 | -
rxn04132_c0: rxn04132 | H2O + 5-Hydroxyisourate → CO2 + H+ + (R)-Allantoin | cytosol_0 | - | unknown gene | -
rxn03990_c0: nitric oxide, NAD(P)H2:oxygen oxidoreductase | NADH + 2 O2 + 2 NO → NAD + H+ + 2 Nitrate | cytosol_0 | 1.14.12.17 | ACZ81_RS20290 | -
rxn14173_c0: Nitrite:(acceptor) oxidoreductase | H2O + Nitrite + 2 Cytochrome c3+ ⇌ 2 H+ + 2 Cytochrome c2+ + Nitrate | cytosol_0 | 1.7.99.4 | ACZ81_RS03120 | -
rxn00058_c0: Ferrocytochrome-c:oxygen oxidoreductase | O2 + 4 H+ + 4 Cytochrome c2+ → 2 H2O + 4 Cytochrome c3+ | cytosol_0 | 1.7.2.1, 1.9.3.1 | ACZ81_RS19555 or ACZ81_RS19570 or ACZ81_RS19565 | -
rxn00014_c0: Ferrocytochrome-c:hydrogen-peroxide oxidoreductase | H2O2 + 2 H+ + 2 Cytochrome c2+ ⇌ 2 H2O + 2 Cytochrome c3+ | cytosol_0 | 1.11.1.5 | ACZ81_RS04440 | -
rxn01237_c0: butanoate:NAD+ delta2-oxidoreductase | NAD + Butyrate ⇌ NADH + H+ + 2-Butenoate | cytosol_0 | 1.3.1.31 | ACZ81_RS14965 or ACZ81_RS09075 or ACZ81_RS12485 or ACZ81_RS10730 | -
rxn11152_c0: Enoyl CoA hydratase | H2O + H+ + Methacrylyl-CoA ⇌ 3-Hydroxyisobutyryl-CoA | cytosol_0 | 4.2.1.17 | ACZ81_RS08710 | -
rxn02406_c0: 3-Hydroxy-2-methylpropanoyl-CoA hydrolase | H2O + 3-Hydroxyisobutyryl-CoA → CoA + 2 H+ + 3-Hydroxyisobutyrate | cytosol_0 | 3.1.2.4 | ACZ81_RS09960 | -
rxn02576_c0: ATP:viomycin O-phosphotransferase | ATP + Viomycin → ADP + H+ + O-Phosphoviomycin | cytosol_0 | 2.7.1.103 | ACZ81_RS10335 | -
rxn06546_c0: Protein-glutamine:amine gamma-glutamyltransferase | H+ + Alkylamine + Protein glutamine ⇌ NH3 + Protein N5-alkylglutamine | cytosol_0 | 2.3.2.13 | ACZ81_RS07400 | -
rxn03378_c0: Se-Adenosylselenohomocysteine hydrolase | H2O + Se-Adenosylselenohomocysteine ⇌ Adenosine + Selenohomocysteine | cytosol_0 | 3.3.1.1 | ACZ81_RS12430 or ACZ81_RS12425 | -
rxn08840_c0: Lysophospholipase L2 (2-acylglycerophosphoethanolamine, n-C14:1) | H2O + 2-Acyl-sn-glycero-3-phosphoethanolamine tetradec-7-enoyl → H+ + Glycerophosphoethanolamine + tetradecenoate | cytosol_0 | 3.1.1.5 | ACZ81_RS14850 or ACZ81_RS06225 or ACZ81_RS02100 | -
rxn04137_c0: L-serine:NADP+ 3-oxidoreductase | NADP + L-Serine ⇌ NADPH + H+ + 2-Aminomalonate semialdehyde | cytosol_0 | 1.1.1.276 | ACZ81_RS12960 | -
rxn00427_c0: methanol hydrogen peroxide oxidoreductase | H2O2 + Methanol ⇌ 2 H2O + Formaldehyde | cytosol_0 | 1.11.1.21, 1.11.1.6, 1.11.1.7 | ACZ81_RS11995 or ACZ81_RS02015 or ACZ81_RS16130 or ACZ81_RS16920 | -
rxn05247_c0: FACOAL140(ISO) | ATP + CoA + fa1 → PPi + AMP + fa1coa | cytosol_0 | 6.2.1.3 | ACZ81_RS16200 | -
rxn00009_c0: GTP:GTP guanylyltransferase | 2 GTP → PPi + H+ + GppppG | cytosol_0 | 2.7.7.45 | ACZ81_RS19055 | -
rxn03991_c0: nitric oxide, NADPH2:oxygen oxidoreductase | NADPH + 2 O2 + 2 NO → NADP + H+ + 2 Nitrate | cytosol_0 | 1.14.12.17 | ACZ81_RS20290 | -
rxn09991_c0: 3 phytase extracellular | H2O + Phytate → Phosphate + H+ + Inositol 1,3,4,5,6-pentakisphosphate | cytosol_0 | 3.1.3.62, 3.1.3.8 | ACZ81_RS05745 | -
rxn07991_c0: 3-oxoacyl-[acyl-carrier-protein] reductase (n-C16:1) | NADPH + H+ + 3-oxo-cis-palm-9-eoyl-[acyl-carrier protein] ⇌ NADP + (R)-3-hydroxy-cis-palm-9-eoyl-[acyl-carrier protein] | cytosol_0 | 1.1.1.100 | ACZ81_RS12200 | -
rxn00743_c0: Glycerone phosphate phosphohydrolase (alkaline optimum) | H2O + Glycerone-phosphate → Phosphate + Glycerone | cytosol_0 | 3.1.3.1, 3.1.3.2 | ACZ81_RS14895 or ACZ81_RS11835 | -
rxn05252_c0: FACOAL170(ISO) | ATP + CoA + fa11 → PPi + AMP + fa11coa | cytosol_0 | 6.2.1.3 | ACZ81_RS16200 | -
rxn09399_c0: 1,4-alpha-glucan branching enzyme | Amylose ⇌ Glycogen | cytosol_0 | 2.4.1.18 | ACZ81_RS09865 | -
rxn08605_c0: 1,4-alpha-glucan branching enzyme (glycogen -> bglycogen) | Glycogen ⇌ branching glycogen | cytosol_0 | 2.4.1.18 | ACZ81_RS09865 | -
rxn03881_c0: rxn03881 | H2O + 6-Hydroxycyclohex-1-enecarbonyl-CoA ⇌ 2,6-Dihydroxycyclohexane-1-carboxyl-CoA | cytosol_0 | 4.2.1.- | ACZ81_RS00075 | -
rxn08808_c0: Lysophospholipase L1 (2-acylglycerophosphoethanolamine, n-C18:0) (periplasm) | H2O + H+ + L-2-Lysophosphatidylethanolamine → Glycerophosphoethanolamine + ocdca | cytosol_0 | 3.1.1.5 | ACZ81_RS06225 or ACZ81_RS14850 or ACZ81_RS02100 | -
rxn05055_c0: N-benzylformamide amidohydrolase | H2O + N-Benzylformamide ⇌ Formate + Benzylamine | cytosol_0 | 3.5.1.91 | ACZ81_RS16495 | -
rxn05249_c0: FACOAL150(ISO) | ATP + CoA + fa3 → PPi + AMP + fa3coa | cytosol_0 | 6.2.1.3 | ACZ81_RS16200 | -
rxn11649_c0: rxn11649 | H+ + Aquacobalamin + 2-Hydroxypropylphosphonate ⇌ H2O + Phosphonoacetaldehyde + Methylcobalamin | cytosol_0 | 2.1.1.- | ACZ81_RS08365 | -
rxn06453_c0: UDP-alpha-D-glucose:glycogenin alpha-D-glucosyltransferase | UDP-glucose + Glycogenin ⇌ UDP + alpha-D-Glucosylglycogenin | cytosol_0 | 2.4.1.186 | ACZ81_RS09875 | -
rxn00859_c0: L-Histidinol:NAD+ oxidoreductase | H2O + 2 NAD + L-Histidinol ⇌ 2 NADH + 3 H+ + L-Histidine | cytosol_0 | 1.1.1.23 | ACZ81_RS12710 | -
rxn08819_c0: Lysophospholipase L2 (2-acylglycerophosphotidate, n-C14:1) | H2O + 2-tetradec-7-enoyl-sn-glycerol 3-phosphate → 2 H+ + Glycerol-3-phosphate + tetradecenoate | cytosol_0 | 3.1.1.5 | ACZ81_RS02100 or ACZ81_RS14850 or ACZ81_RS06225 | -
rxn06485_c0: tRNA-guanine:queuine tRNA-ribosyltransferase | Base Q + tRNA guanine ⇌ H+ + Guanine + tRNA queuine | cytosol_0 | 2.4.2.29 | ACZ81_RS13595 | -
rxn08294_c0: diacylglycerol kinase (n-C12:0) | ATP + 1,2-Diacyl-sn-glycerol didodecanoyl → ADP + 1,2-didodecanoyl-sn-glycerol 3-phosphate | cytosol_0 | 2.7.1.107 | ACZ81_RS10335 or ACZ81_RS03960 | -
rxn09012_c0: nucleoside-triphosphatase (XTP) | H2O + XTP → Phosphate + H+ + XDP | cytosol_0 | 3.6.1.-, 3.6.1.15 | ACZ81_RS17680 or ACZ81_RS08155 or ACZ81_RS02805 | -
rxn07992_c0: 3-oxoacyl-[acyl-carrier-protein] reductase (n-C18:0) | NADPH + H+ + 3-Oxooctadecanoyl-[acyl-carrier protein] ⇌ NADP + R-3-Hydroxyoctadecanoyl-acyl-carrierprotein- | cytosol_0 | 1.1.1.100 | ACZ81_RS12200 | -
rxn05747_c0: quinone reductase | NADH + H+ + Menaquinone 7 ⇌ NAD + mql7 | cytosol_0 | 1.6.5.2, 1.6.5.3 | ACZ81_RS07735 or ACZ81_RS08980 | -
rxn10192_c0: CDP-glycerol:poly(glycerophosphate) glycerophosphotransferase | 45 CDPglycerol + N-Acetyl-beta-D-mannosaminyl-1,4-N-acetyl-D- glucosaminyldiphosphoundecaprenol ⇌ 45 CMP + 45 H+ + Prenol-45n teichoic acid | cytosol_0 | 2.7.8.12 | ACZ81_RS00155 | -
rxn04133_c0: rxn04133 | H2O + 5-Hydroxyisourate → CO2 + H+ + Allantoin | cytosol_0 | - | unknown gene | -
rxn09296_c0: hydrogen peroxide reductase (thioredoxin) | H2O2 + trdrd → 2 H2O + trdox | cytosol_0 | 1.11.1.- | ACZ81_RS02285 or ACZ81_RS02350 or ACZ81_RS10785 or ACZ81_RS06245 | -
rxn06206_c0: ATP:N-acyl-D-mannosamine 6-phosphotransferase | ATP + N-Acyl-D-mannosamine → ADP + N-Acyl-D-mannosamine 6-phosphate | cytosol_0 | 2.7.1.60 | ACZ81_RS18210 | -
rxn09523_c0: Complex I dehydrogenase | NADH + H+ + Ubiquinone-6 ⇌ NAD + Ubiquinol-6 | cytosol_0 | 1.6.5.2, 1.6.5.3, 1.6.5.9 | ACZ81_RS08980 or ACZ81_RS07735 | -
rxn09014_c0: Nucleoside triphosphate pyrophosphorylase (dttp) | H2O + TTP → PPi + 2 H+ + dTMP | cytosol_0 | 3.6.1.- | ACZ81_RS17680 or ACZ81_RS08155 or ACZ81_RS02805 | -
rxn06584_c0: S-(2-Hydroxyacyl)glutathione hydrolase | H2O + S-(2-Hydroxyacyl)glutathione ⇌ GSH + 2-Hydroxy carboxylate | cytosol_0 | 3.1.2.6 | ACZ81_RS16185 | -
rxn08295_c0: diacylglycerol kinase (n-C14:0) | ATP + 1,2-Diacyl-sn-glycerol ditetradecanoyl → ADP + 1,2-ditetradecanoyl-sn-glycerol 3-phosphate | cytosol_0 | 2.7.1.107 | ACZ81_RS10335 or ACZ81_RS03960 | -
rxn03054_c0: rxn03054 | Parapyruvate ⇌ H2O + 4-Carboxy-2-oxo-4-pentanoate | cytosol_0 | 4.2.1.- | ACZ81_RS00075 | -
rxn11663_c0: 4-(phosphonooxy)threonine:NAD oxidoreductase | NAD + 4-(Phosphonooxy)-threonine → NADH + CO2 + 3-Amino-2-oxopropyl phosphate | cytosol_0 | 1.1.1.262 | ACZ81_RS03495 | -
rxn08298_c0: diacylglycerol kinase (n-C16:1) | ATP + 1,2-Diacyl-sn-glycerol dihexadec-9-enoyl → ADP + 1,2-dihexadec-9-enoyl-sn-glycerol 3-phosphate | cytosol_0 | 2.7.1.107 | ACZ81_RS10335 or ACZ81_RS03960 | -
rxn25636_c0: oxalate aminohydrolase | H2O + Oxamate → NH3 + Oxalate | cytosol_0 | 3.5.1.-, 3.5.1.126 | ACZ81_RS07895 | -
rxn16615_c0: 4 amino 4 deoxy alpha L arabinopyranosyl ditrans octacis undecaprenyl phosphate lipid IVA 4 amino 4 deoxy beta L arabinopyranosyltransferase | Lipid IV(A) + Undecaprenyl phosphate alpha-L-Ara4N ⇌ (2Z,6Z,10Z,14Z,18Z,22Z,26Z,30Z,34E,38E)-3,7,11,15,19,23,27,31,35,39,43-undecamethyltetratetraconta-2,6,10,14,18,22,26,30,34,38,42-undecaen-1-yl phosphate + Lipid IIA | cytosol_0 | 2.4.2.43 | ACZ81_RS03610 | -
rxn16623_c0: 4-amino-4-deoxy-alpha-L-arabinopyranosyl ditrans,octacis-undecaprenyl phosphate:KDO2-lipid A 4-amino-4-deoxy-alpha-L-arabinopyranosyltransferase | kdo2-lipid a + Undecaprenyl phosphate alpha-L-Ara4N ⇌ (2Z,6Z,10Z,14Z,18Z,22Z,26Z,30Z,34E,38E)-3,7,11,15,19,23,27,31,35,39,43-undecamethyltetratetraconta-2,6,10,14,18,22,26,30,34,38,42-undecaen-1-yl phosphate + alpha-Kdo-(2->4)-alpha-Kdo-(2->6)-[4-P-L-Ara4N]-lipid A | cytosol_0 | 2.4.2.43 | ACZ81_RS03610 | -
rxn45276_c0 | NAD + L-Threonine ⇌ NADH + CO2 + Aminoacetone | cytosol_0 | 1.1.1.103 | ACZ81_RS08370 or ACZ81_RS14375 | -
rxn23589_c0: RXN-13329 | NH3 + Glyoxalate → H2O + Iminoglycine | cytosol_0 | - | unknown gene | -
rxn08502_e0: enterobactin Fe(III) binding (spontaneous) | Enterobactin + fe3 → Fe-enterochlin | extracellular_0 | - | unknown gene | -
rxn02185_c0: 2-Acetolactate pyruvate-lyase (carboxylating) | TPP + ALCTT ⇌ Pyruvate + 2-Hydroxyethyl-ThPP | cytosol_0 | 2.2.1.6 | ACZ81_RS02225 or ACZ81_RS18265 or ACZ81_RS02230 | -
rxn03194_c0: (S)-2-Aceto-2-hydroxybutanoate pyruvate-lyase (carboxylating) | 2-Oxobutyrate + 2-Hydroxyethyl-ThPP ⇌ TPP + 2-Aceto-2-hydroxybutanoate | cytosol_0 | 2.2.1.6 | ACZ81_RS18265 or ACZ81_RS02230 or ACZ81_RS02225 | -
rxn06672_c0: biotin-carboxyl-carrier-protein:carbon-dioxide ligase (ADP-forming) | ATP + H2CO3 + Holo-[carboxylase] → ADP + Phosphate + H+ + Carboxybiotin-carboxyl-carrier protein | cytosol_0 | 6.3.4.14 | ACZ81_RS19120 | -
rxn06673_c0: Acetyl-CoA:carbon-dioxide ligase (ADP-forming) | Acetyl-CoA + Carboxybiotin-carboxyl-carrier protein → Malonyl-CoA + Holo-[carboxylase] | cytosol_0 | 6.4.1.2 | ACZ81_RS12285 or ACZ81_RS04905 | -
rxn06182_c0: Protein-tyrosine-phosphate phosphohydrolase | H2O + Protein tyrosine phosphate → Phosphate + H+ + Protein tyrosine | cytosol_0 | 3.1.3.48 | ACZ81_RS06690 or ACZ81_RS07990 | -
rxn06181_c0: ATP:[protein]-L-tyrosine O-phosphotransferase (receptor-type) | ATP + Protein tyrosine → ADP + Protein tyrosine phosphate | cytosol_0 | 2.7.10.1, 2.7.10.2, 2.7.12.1 | ACZ81_RS03405 or ACZ81_RS11615 or ACZ81_RS11605 or ACZ81_RS15260 or ACZ81_RS15085 or ACZ81_RS10010 or ACZ81_RS16000 | -